S1SBMLmodel (MolecularBioinformatics/NAD-GSMM): Ornithine degradation (cytosolic)
Organism: Homo sapiens
4 reactions and 4 genes.

- H + L-Ornithine => CO2 + Putrescine in the unknownCompartment1. ORNDC L-Ornithine --> Putrescine + CO2 (EC 4.1.1.17), encoded by ODC1.
- H2O + Oxygen + Putrescine => 4-Aminobutyraldehyde + Hydrogen peroxide + Ammonia in the unknownCompartment1. PTRCOX1 Putrescine + Oxygen + H2O --> 4-Aminobutyraldehyde + Ammonia + Hydrogen peroxide (EC 1.4.3.22), encoded by AOC1.
- 4-Aminobutyraldehyde + H2O + NADP => 4-Aminobutanoate + 2 H + NADPH in the unknownCompartment1. r0464c MitoCore 4-Aminobutyraldehyde + NADP+ + H2O --> 4-Aminobutanoate + NADPH + H+ (EC 1.2.1.3), encoded by ALDH7A1 or ALDH9A1.
- 4-Aminobutyraldehyde + H2O + NAD => 4-Aminobutanoate + 2 H + NADH in the unknownCompartment1. ABUTD 4-Aminobutyraldehyde + NAD+ + H2O --> 4-Aminobutanoate + NADH + H+ (EC 1.2.1.3), encoded by ALDH7A1 or ALDH9A1.

Genes: ODC1, AOC1, ALDH7A1, ALDH9A1